One subsystem of 1950664.0 (lanl/friendlyNets), a genome-scale metabolic model of Bacteroidales bacterium UBA5918: 3 reactions and 5 genes.
The model file names no subsystems; reactions are grouped by the subsystem or pathway that their identifiers have in BiGG, VMH, KEGG or MetaCyc, so a group may be only a fragment of its pathway.

- Sedoheptulose 1,7-bisphosphate <=> D-Erythrose4-phosphate + Glycerone-phosphate in the cytosol. Sedoheptulose 1,7-bisphosphate D-glyceraldehyde-3-phosphate-lyase (EC 4.1.2.-, 4.1.2.13), encoded by MDA3823259.1.
- D-fructose-6-phosphate + Glyceraldehyde3-phosphate <=> D-Xylulose5-phosphate + D-Erythrose4-phosphate in the cytosol. D-Fructose 6-phosphate:D-glyceraldehyde-3-phosphate glycolaldehyde transferase (EC 2.2.1.1), encoded by MDA3823165.1 or MDA3821252.1 or MDA3824085.1.
- Phosphate + D-fructose-6-phosphate => H2O + Acetylphosphate + D-Erythrose4-phosphate in the cytosol. D-fructose-6-phosphate D-erythrose-4-phosphate-lyase (adding phosphate; acetyl-phosphate-forming) (EC 4.1.2.22), encoded by MDA3823457.1.

Genes: MDA3823259.1, MDA3823457.1, MDA3823165.1, MDA3821252.1, MDA3824085.1

Subsystem: Carbon fixation in photosynthetic organisms